AGORA2 Escherichia coli DEC15A: Reactions with no subsystem
Organism: Escherichia coli DEC15A
39 reactions and 18 genes.

1. ATP synthase (four protons for one ATP), periplasmatic (ATPS4pp)
   ADP [cytosol] + 4 H+ [periplasm] + phosphate [cytosol] => ATP [cytosol] + H2O [cytosol] + 3 H+ [cytosol]

2. cytochrome oxidase bd (ubiquinol-8: 2 protons), periplasmatic (CYTBDpp)
   2 H+ [cytosol] + 0.5 O2 [cytosol] + Ubiquinol-8 [cytosol] => H2O [cytosol] + 2 H+ [periplasm] + Ubiquinone-8 [cytosol]

3. formate dehydrogenase (quinone-8: 2 protons), periplasmatic (FDH2pp)
   Formate [cytosol] + 3 H+ [cytosol] + Ubiquinone-8 [cytosol] => CO2 [cytosol] + 2 H+ [periplasm] + Ubiquinol-8 [cytosol]

4. FMNH2-dependent monooxygenase (FDMO), EC 1.14.14.5
   Reduced FMN + Isethionic acid + O2 => FMN + glycolaldehyde + H2O + H+ + Sulfite  (cytosol)
   Genes: WP_000055996.1 or BC78_RS19140
   MetaNetX MNXR82815

5. FMNH2-dependent monooxygenase (methanesulfonate) (FDMO2), EC 1.14.14.34, 1.14.14.5, 1.14.14.
   Reduced FMN + methanesulfonate + O2 => formaldehyde + FMN + H2O + H+ + Sulfite  (cytosol)
   Genes: BC78_RS19140 or WP_000055996.1
   MetaNetX MNXR82816

6. FMNH2-dependent monooxygenase (ethanesulfonate) (FDMO3)
   ethanesulfonate + Reduced FMN + O2 => Acetaldehyde + FMN + H2O + H+ + Sulfite  (cytosol)
   Genes: WP_000055996.1 or BC78_RS19140
   MetaNetX MNXR82817

7. FMNH2-dependent monooxygenase (butanesulfonate) (FDMO4), EC 1.14.14.5
   butanesulfonate + Reduced FMN + O2 => Butanal + FMN + H2O + H+ + Sulfite  (cytosol)
   Genes: WP_000055996.1 or BC78_RS19140
   MetaNetX MNXR82818

8. FMN-dependent monooxygenase (hexanesulfonate) (FDMO5)
   Reduced FMN + hexanesulfonate + O2 => FMN + H2O + H+ + hexanal + Sulfite  (cytosol)
   Genes: WP_000055996.1 or BC78_RS19140
   MetaNetX MNXR94327

9. FMNH2-dependent monooxygenase (sulfoacetate) (FDMO6)
   Reduced FMN + O2 + sulfoacetate => FMN + glyoxylate + H2O + H+ + Sulfite  (cytosol)
   Genes: WP_000055996.1 or BC78_RS19140
   MetaNetX MNXR82820

10. Fe2 NAD oxidoreductase (FE2DH)
   2 Fe2+ + H+ + NAD+ <=> 2 Fe3+ + NADH  (cytosol)
   Genes: BC78_RS19960
   MetaNetX MNXR7459

11. bio1
   0.0030965 10-Formyltetrahydrofolate + 0.0030965 2-Demethylmenaquinone 8 + 0.0030965 5-Methyltetrahydrofolate + 0.0030965 acyl carrier protein + 0.025011 Peptidoglycan polymer (n subunits) + 0.0030965 Adenosylcobalamin + 0.42793 L-alanine + 0.0030965 S-Adenosyl-L-methionine + 0.2467 L-arginine + 0.20083 L-asparagine + 0.20083 L-aspartate + 40.1102 ATP + 0.0030965 calcium(2+) + 0.0030965 Chloride + 0.010648 cardiolipin (tetraoctadecanoyl, n-C18:0) + 0.010648 cardiolipin (14-methyl-hexadecanoyl, anteiso-C17) + 0.010648 cardiolipin (15-methyl-hexadecanoyl, iso-C17) + 0.0030965 CoA + 0.0030965 Co2+ + 0.025011 core oligosaccharide lipid A + 0.084104 CTP + 0.0030965 Cu2+ + 0.076147 L-cysteine + 0.015828 dATP + 0.016213 dCTP + 0.016213 dGTP + DNA replication + 0.02504 dTDP-L-rhamnose + 0.015828 dTTP + 0.0030965 FAD + 0.0030965 Fe2+ + 0.0030965 Fe3+ + 0.21909 L-glutamine + 0.21909 L-glutamate + 0.50987 Glycine + 0.0030965 Reduced glutathione + 0.13541 GTP + 35.5403 H2O + 0.079264 L-histidine + 0.2418 L-isoleucine + 0.0030965 potassium + 0.02504 KDO(2)-lipid IV(A) with laurate + 0.37539 L-leucine + 0.28544 L-lysine + 0.1278 L-methionine + 0.0030965 magnesium + 0.0030965 Mn2+ + 0.0030965 Menaquinone 8 + 0.0030965 NAD+ + 0.0030965 NADP+ + 0.010648 phosphatidylethanolamine (dioctadecanoyl, n-C18:0) + 0.010648 Phosphatidylethanolamine (14-methyl-hexadecanoyl, anteiso-C17) + 0.010648 Phosphatidylethanolamine (15-methyl-hexadecanoyl, iso-C17) + 0.010648 Phosphatidylglycerol (dioctadecanoyl, n-C18:0) + 0.010648 Phosphatidylglycerol (14-methyl-hexadecanoyl, anteiso-C17) + 0.010648 Phosphatidylglycerol (15-methyl-hexadecanoyl, iso-C17) + 0.15452 L-phenylalanine + 0.0030965 Protoheme + 0.18435 L-proline + Protein biosynthesis + 0.0030965 Putrescine + 0.0030965 Pyridoxal 5-phosphate + 0.0030965 Ubiquinone-8 + 0.0030965 Riboflavin + RNA transcription + 0.17946 L-serine + 0.0030965 Siroheme + 0.0030965 sulfate + 0.0030965 Spermidine + 0.0030965 5,6,7,8-Tetrahydrofolate + 0.0030965 Thiamine diphosphate + 0.21107 L-threonine + 0.047202 L-tryptophan + 0.12068 L-tyrosine + 0.025011 Undecaprenyl diphosphate + 0.090832 UTP + 0.35223 L-valine + 0.0030965 Zinc => 0.025011 Peptidoglycan polymer (n-1 subunits) + 40 ADP + 0.0030965 apoprotein + Produced biomass + 0.0030965 Cobinamide + 0.0030965 5,6-Dimethylbenzimidazole + 40 H+ + 39.9969 phosphate + 0.4846 Diphosphate  (cytosol)

12. flavin reductase (NAD) (FLVRx), EC 1.5.1.36, 1.5.1.41
   H+ + NADH + Riboflavin => NAD+ + Reduced riboflavin  (cytosol)
   Genes: BC78_RS21245
   MetaNetX MNXR82867

13. frdo (FRDO), EC 1.18.1.2
   Reduced ferredoxin + NADP+ => Oxidized ferredoxin + H+ + NADPH  (cytosol)
   Genes: WP_000796347.1 or BC78_RS04710 or WP_001287005.1

14. hydrogen:ferredoxin oxidoreductase (HYD4), EC 1.12.7.2
   Reduced ferredoxin => Oxidized ferredoxin + Hydrogen  (cytosol)

15. hydrogenase (ubiquinone-8: 2 protons), periplasmatic (HYD1pp)
   Hydrogen [cytosol] + 2 H+ [cytosol] + Ubiquinone-8 [cytosol] => 2 H+ [periplasm] + Ubiquinol-8 [cytosol]

16. Hydrogenase (menaquinone8: 2 protons), periplasmatic (HYD2pp)
   Hydrogen [cytosol] + 2 H+ [cytosol] + Menaquinone 8 [cytosol] => 2 H+ [periplasm] + Menaquinol 8 [cytosol]

17. Cytochrome oxidase, proton pump (Menaquinol), periplasmatic (CYOmqpp)
   4 H+ [cytosol] + Menaquinol 8 [cytosol] + 0.5 O2 [cytosol] => H2O [cytosol] + 4 H+ [periplasm] + Menaquinone 8 [cytosol]

18. NADH dehydrogenase (menaquinone-8 & 0 protons) (NADH10), EC 1.6.5.3
   H+ + Menaquinone 8 + NADH => Menaquinol 8 + NAD+  (cytosol)
   Genes: BC78_RS18025 or WP_000211045.1
   MetaNetX MNXR83428

19. cytochrome oxidase bd (menaquinol-8: 2 protons), periplasmatic (CYTBD2pp)
   2 H+ [cytosol] + Menaquinol 8 [cytosol] + 0.5 O2 [cytosol] => H2O [cytosol] + 2 H+ [periplasm] + Menaquinone 8 [cytosol]

20. Dimethyl sulfoxide reductase (Menaquinol 8) (DMSOR1), EC 1.8.5.3
   Dimethyl sulfoxide + Menaquinol 8 => Dimethyl sulfide + H2O + Menaquinone 8  (cytosol)
   Genes: BC78_RS19335 and BC78_RS19340 and BC78_RS19345
   MetaNetX MNXR26703

21. Dimethyl sulfoxide reductase (Menaquinol), periplasmatic (DMSORmqpp)
   Dimethyl sulfoxide [periplasm] + Menaquinol 8 [cytosol] => Dimethyl sulfide [periplasm] + H2O [periplasm] + Menaquinone 8 [cytosol]

22. Ammonia-forming cytochrome c nitrite reductase, periplasmic (Menaquinol), periplasmatic (NO2rPmqpp)
   2 H+ [periplasm] + 3 Menaquinol 8 [cytosol] + Nitrite [periplasm] => 2 H2O [periplasm] + 3 Menaquinone 8 [cytosol] + Ammonium [periplasm]

23. Nitrate reductase (Menaquinol-8), periplasmatic (NO3R2pp)
   2 H+ [cytosol] + Menaquinol 8 [cytosol] + Nitrate [cytosol] => H2O [cytosol] + 2 H+ [periplasm] + Menaquinone 8 [cytosol] + Nitrite [cytosol]

24. Cytochrome c nitrite reductase (NTRIR5), EC 1.7.2.2
   6 Ferricytochrome c + 2 H2O + Ammonium <=> 6 Ferrocytochrome C + 8 H+ + Nitrite  (cytosol)
   Genes: BC78_RS01530
   MetaNetX MNXR93873

25. Respiratory nitrate reductase, periplasmic (Menaquinol), periplasmatic (NO3rPmqpp)
   Menaquinol 8 [cytosol] + Nitrate [periplasm] => H2O [periplasm] + Menaquinone 8 [cytosol] + Nitrite [periplasm]

26. Ammonia-forming cytochrome c nitrite reductase, periplasmic (Ubiquinol), periplasmatic (NO2rPuqpp)
   2 H+ [periplasm] + Nitrite [periplasm] + 3 Ubiquinol-8 [cytosol] => 2 H2O [periplasm] + Ammonium [periplasm] + 3 Ubiquinone-8 [cytosol]

27. Trimethylamine N-oxide reductase (menaquinol 8) (TMAOR1), EC 1.6.6.9
   H+ + Menaquinol 8 + Trimethylamine N-oxide => H2O + Menaquinone 8 + trimethylamine  (cytosol)
   Genes: BC78_RS19340 and BC78_RS19345 and BC78_RS19335
   MetaNetX MNXR26708

28. Trimethylamine N-oxide reductase menaquinol 8 (extracellular) irreversible, periplasmatic (TMAOR1epp)
   H+ [periplasm] + Menaquinol 8 [cytosol] + Trimethylamine N-oxide [periplasm] => H2O [periplasm] + Menaquinone 8 [cytosol] + trimethylamine [periplasm]

29. Trimethylamine N-oxide reductase demethylmenaquinol 8 (extracellular), periplasmatic (TMAOR2epp)
   2-Demethylmenaquinol 8 [cytosol] + H+ [periplasm] + Trimethylamine N-oxide [periplasm] <=> 2-Demethylmenaquinone 8 [cytosol] + H2O [periplasm] + trimethylamine [periplasm]

30. Hydrogenase (Demethylmenaquinone-8: 2 protons) (HYD3), EC 1.12.99.6
   2-Demethylmenaquinone 8 + Hydrogen => 2-Demethylmenaquinol 8  (cytosol)
   Genes: (BC78_RS17485 or BC78_RS07275) and (BC78_RS07290 or BC78_RS17480)
   MetaNetX MNXR69268

31. Dimethyl sulfoxide reductase (Demethylmenaquinol 8) (DMSOR2), EC 1.8.5.3
   2-Demethylmenaquinol 8 + Dimethyl sulfoxide => 2-Demethylmenaquinone 8 + Dimethyl sulfide + H2O  (cytosol)
   Genes: BC78_RS19335 and BC78_RS19340 and BC78_RS19345
   MetaNetX MNXR26772

32. NADH dehydrogenase (demethylmenaquinone-8 & 0 protons) (NADH9), EC 1.6.5.3
   2-Demethylmenaquinone 8 + H+ + NADH => 2-Demethylmenaquinol 8 + NAD+  (cytosol)
   Genes: BC78_RS18025 or WP_000211045.1
   MetaNetX MNXR26765

33. Dimethyl sulfoxide reductase (2-demethylmenaquinone), periplasmatic (DMSORdmqpp)
   2-Demethylmenaquinol 8 [cytosol] + Dimethyl sulfoxide [periplasm] => 2-Demethylmenaquinone 8 [cytosol] + Dimethyl sulfide [periplasm] + H2O [periplasm]

34. Trimethylamine N-oxide reductase (demethylmenaquinol 8) (TMAOR2), EC 1.6.6.9
   2-Demethylmenaquinol 8 + H+ + Trimethylamine N-oxide => 2-Demethylmenaquinone 8 + H2O + trimethylamine  (cytosol)
   Genes: BC78_RS19335 and BC78_RS19345 and BC78_RS19340
   MetaNetX MNXR26771

35. NADH dehydrogenase (ubiquinone-8 ) (NADH5), EC 1.6.5.3
   H+ + NADH + Ubiquinone-8 => NAD+ + Ubiquinol-8  (cytosol)
   Genes: BC78_RS18025 or WP_000211045.1
   MetaNetX MNXR83430

36. NADH dehydrogenase (ubiquinone-8 & 3.5 protons), periplasmatic (NADH6pp)
   4.5 H+ [cytosol] + NADH [cytosol] + Ubiquinone-8 [cytosol] => 3.5 H+ [periplasm] + NAD+ [cytosol] + Ubiquinol-8 [cytosol]

37. Nitrate reductase (Ubiquinol-8), periplasmatic (NO3R1pp)
   2 H+ [cytosol] + Nitrate [cytosol] + Ubiquinol-8 [cytosol] => H2O [cytosol] + 2 H+ [periplasm] + Nitrite [cytosol] + Ubiquinone-8 [cytosol]

38. Respiratory nitrate reductase, periplasmic (Ubiquinol), periplasmatic (NO3rPuqpp)
   Nitrate [periplasm] + Ubiquinol-8 [cytosol] => H2O [periplasm] + Nitrite [periplasm] + Ubiquinone-8 [cytosol]

39. sn-glycerol 3-phosphate:quinone oxidoreductase (SNG3PQOR)
   Glycerol 3-phosphate + Chinone <=> Dihydroxyacetone phosphate + Hydroquinone  (cytosol)
   Genes: WP_000448139.1

Genes: BC78_RS19335, BC78_RS19340, BC78_RS19345, WP_000055996.1, BC78_RS19140, BC78_RS19960, BC78_RS21245, WP_000796347.1, BC78_RS04710, WP_001287005.1, BC78_RS17485, BC78_RS07275, BC78_RS07290, BC78_RS17480, BC78_RS18025, WP_000211045.1, BC78_RS01530, WP_000448139.1